A KEGG organism pathway
Organism: Bartonella sp. Raccoon60 (Prokaryotes > Bacteria > Alphaproteobacteria > Bartonella)
Genes are placed on KEGG's reference pathway by orthology. The organism may not use every step.

Interactions and regulation (reference wiring, genes placed by orthology):
* Key: -> activation, -| inhibition, => induced expression, =| repressed expression, --- binding, -+- dissociation, ..> indirect effect, -/- lost interaction, ... state change.
* the complex of Bra60_008940 [fliN] + Bra60_008920 [fliM] + Bra60_008950 [fliG] ..> the complex of Bra60_008910 [motA] + Bra60_008710 [motB]

Genes:
* Bra60_008950: flagellar motor switch protein FliG [K02410]
* Bra60_008920: flagellar motor switch protein FliM [K02416]
* Bra60_008940: flagellar motor switch protein FliN/FliY [K02417]
* Bra60_008910: chemotaxis protein MotA [K02556]
* Bra60_008710: chemotaxis protein MotB [K02557]

Name of this pathway: Bacterial chemotaxis - Bartonella sp. Raccoon60
KEGG pathway barr02030
Class: Cellular Processes > Cell motility

Chemotaxis is the process by which cells sense chemical gradients in their environment and then move towards more favorable conditions. In chemotaxis, events at the receptors control autophosphorylation of the CheA histidine kinase, and the phosphohistidine is the substrate for the response regulator CheY, which catalyzes the transfer of the phosphoryl group to a conserved aspartate. The resulting CheY-P can interact with the switch mechanism in the motor. This interaction causes a change in behavior, such as in direction or speed of rotation of flagella.
